D-Glutamine and D-glutamate metabolism in Salinispora arenicola CNS-205
Subsystem of KBase model GCF_000018265.1, a genome-scale metabolic model of Salinispora arenicola CNS-205. It holds 3 reactions and 3 genes.
The model file names no subsystems; reactions are grouped by the subsystem or pathway that their identifiers have in BiGG, VMH, KEGG or MetaCyc, so a group may be only a fragment of its pathway.

1. UDP-N-acetylmuramate:L-alanine ligase (ADP-forming), EC 6.3.2.8
   ATP + L-Alanine + UDP-MurNAc → ADP + Phosphate + H+ + UDP-N-acetylmuramoyl-L-alanine  (cytosol)
   Genes: SARE_RS16770

2. UDP-N-acetylmuramoyl-L-alanine:D-glutamate ligase(ADP-forming), EC 6.3.2.9
   ATP + D-Glutamate + UDP-N-acetylmuramoyl-L-alanine → ADP + Phosphate + H+ + UDP-N-acetylmuramoyl-L-alanyl-D-glutamate  (cytosol)
   Genes: SARE_RS15760

3. glutamate racemase, EC 5.1.1.3
   L-Glutamate ⇌ D-Glutamate  (cytosol)
   Genes: SARE_RS02925